One subsystem of Ralstonia solanacearum (kerima01/FluxAnalysis_Ralstonia), a genome-scale metabolic model of Ralstonia solanacearum: 72 reactions and 34 genes.

reaction | equation | compartment | EC | gene rule | PMID
Protein secretion cytoplasm to extracellular RSc0102 | 1217 H2O [cytoplasm] + 1217 ATP [cytoplasm] + Protein RSc0102 putative calcium binding hemolysin [cytoplasm] -> Protein RSc0102 putative calcium binding hemolysin [extracellular] + 1217 Phosphate [cytoplasm] + 1217 ADP [cytoplasm] + 1217 proton H [cytoplasm] | several | - | RSp0292 and RSp0290 and RSp0291 | -
Protein secretion cytoplasm to periplasm RSp1444 | Protein RSp1444 hemagglutinin like [cytoplasm] + 1371 ATP [cytoplasm] + 1371 H2O [cytoplasm] -> 1371 ADP [cytoplasm] + Protein RSp1444 hemagglutinin like [periplasm] + 1371 proton H [cytoplasm] + 1371 Phosphate [cytoplasm] | several | - | NoAssignment | -
Protein secretion periplasm to extracellular RSp1444 | 1371 ATP [cytoplasm] + 1371 H2O [cytoplasm] + Protein RSp1444 hemagglutinin like [periplasm] -> 1371 ADP [cytoplasm] + 1371 proton H [cytoplasm] + Protein RSp1444 hemagglutinin like [extracellular] + 1371 Phosphate [cytoplasm] | several | - | NoAssignment | -
Protein secretion cytoplasm to periplasm PehB | 702 ATP [cytoplasm] + 702 H2O [cytoplasm] + Protein PehB exo poly galacturonase [cytoplasm] -> 702 proton H [cytoplasm] + Protein PehB exo poly galacturonase [periplasm] + 702 ADP [cytoplasm] + 702 Phosphate [cytoplasm] | several | - | NoAssignment | -
Protein secretion periplasm to extracellular PehB | 702 ATP [cytoplasm] + 702 H2O [cytoplasm] + Protein PehB exo poly galacturonase [periplasm] -> Protein PehB exo poly galacturonase [extracellular] + 702 proton H [cytoplasm] + 702 ADP [cytoplasm] + 702 Phosphate [cytoplasm] | several | - | RSc3116 and RSc3112 and RSc3106 and RSc1756 and RSc3109 and RSc3114 and RSc3107 and RSc3115 and RSc3111 and RSc3110 and RSc3108 and RSc3113 and RSc3105 | -
Protein secretion cytoplasm to periplasm RSc0887 | Protein RSc0887 hemagglutinin like [cytoplasm] + 3501 ATP [cytoplasm] + 3501 H2O [cytoplasm] -> 3501 ADP [cytoplasm] + Protein RSc0887 hemagglutinin like [periplasm] + 3501 proton H [cytoplasm] + 3501 Phosphate [cytoplasm] | several | - | NoAssignment | -
Protein secretion periplasm to extracellular RSc0887 | Protein RSc0887 hemagglutinin like [periplasm] + 3501 ATP [cytoplasm] + 3501 H2O [cytoplasm] -> 3501 ADP [cytoplasm] + Protein RSc0887 hemagglutinin like [extracellular] + 3501 proton H [cytoplasm] + 3501 Phosphate [cytoplasm] | several | - | NoAssignment | -
Protein secretion cytoplasm to periplasm RSp0540 | 3552 ATP [cytoplasm] + Protein RSp0540 hemagglutinin like [cytoplasm] + 3552 H2O [cytoplasm] -> 3552 ADP [cytoplasm] + Protein RSp0540 hemagglutinin like [periplasm] + 3552 proton H [cytoplasm] + 3552 Phosphate [cytoplasm] | several | - | NoAssignment | -
Protein secretion periplasm to extracellular RSp0540 | 3552 ATP [cytoplasm] + 3552 H2O [cytoplasm] + Protein RSp0540 hemagglutinin like [periplasm] -> 3552 ADP [cytoplasm] + Protein RSp0540 hemagglutinin like [extracellular] + 3552 proton H [cytoplasm] + 3552 Phosphate [cytoplasm] | several | - | NoAssignment | -
Protein secretion cytoplasm to periplasm RSc2149 | 343 H2O [cytoplasm] + Protein RSc2149 poly 3 hydroxybutyrate depolymerase like [cytoplasm] + 343 ATP [cytoplasm] -> 343 proton H [cytoplasm] + 343 ADP [cytoplasm] + 343 Phosphate [cytoplasm] + Protein RSc2149 poly 3 hydroxybutyrate depolymerase like [periplasm] | several | - | NoAssignment | -
Protein secretion periplasm to extracellular RSc2149 | 343 H2O [cytoplasm] + 343 ATP [cytoplasm] + Protein RSc2149 poly 3 hydroxybutyrate depolymerase like [periplasm] -> 343 proton H [cytoplasm] + Protein RSc2149 poly 3 hydroxybutyrate depolymerase like [extracellular] + 343 ADP [cytoplasm] + 343 Phosphate [cytoplasm] | several | - | NoAssignment | -
Protein secretion cytoplasm to periplasm RSc3151 | 707 ATP [cytoplasm] + Protein RSc3151 L Phenylalanine oxidase [cytoplasm] + 707 H2O [cytoplasm] -> 707 ADP [cytoplasm] + 707 Phosphate [cytoplasm] + 707 proton H [cytoplasm] + Protein RSc3151 L Phenylalanine oxidase [periplasm] | several | - | NoAssignment | -
Protein secretion periplasm to extracellular RSc3151 | 707 ATP [cytoplasm] + 707 H2O [cytoplasm] + Protein RSc3151 L Phenylalanine oxidase [periplasm] -> 707 ADP [cytoplasm] + 707 Phosphate [cytoplasm] + Protein RSc3151 L Phenylalanine oxidase [extracellular] + 707 proton H [cytoplasm] | several | - | NoAssignment | -
Protein secretion cytoplasm to periplasm RSp0275 | Protein RSp0275 chitinase [cytoplasm] + 401 ATP [cytoplasm] + 401 H2O [cytoplasm] -> Protein RSp0275 chitinase [periplasm] + 401 ADP [cytoplasm] + 401 Phosphate [cytoplasm] + 401 proton H [cytoplasm] | several | - | NoAssignment | -
Protein secretion periplasm to extracellular RSp0275 | Protein RSp0275 chitinase [periplasm] + 401 ATP [cytoplasm] + 401 H2O [cytoplasm] -> 401 ADP [cytoplasm] + 401 Phosphate [cytoplasm] + 401 proton H [cytoplasm] + Protein RSp0275 chitinase [extracellular] | several | - | NoAssignment | -
Protein secretion cytoplasm to periplasm PglA | Protein PglA polygalacturonase [cytoplasm] + 531 ATP [cytoplasm] + 531 H2O [cytoplasm] -> Protein PglA polygalacturonase [periplasm] + 531 ADP [cytoplasm] + 531 Phosphate [cytoplasm] + 531 proton H [cytoplasm] | several | - | NoAssignment | -
Protein secretion periplasm to extracellular PglA | Protein PglA polygalacturonase [periplasm] + 531 ATP [cytoplasm] + 531 H2O [cytoplasm] -> 531 ADP [cytoplasm] + 531 Phosphate [cytoplasm] + 531 proton H [cytoplasm] + Protein PglA polygalacturonase [extracellular] | several | - | RSc3116 and RSc3112 and RSc3106 and RSc3109 and RSc3114 and RSp0880 and RSc3107 and RSc3115 and RSc3111 and RSc3110 and RSc3108 and RSc3113 and RSc3105 | -
Protein secretion cytoplasm to periplasm Tek2 | Protein_Tek2 [cytoplasm] + 517 ATP [cytoplasm] + 517 H2O [cytoplasm] -> 517 ADP [cytoplasm] + 517 Phosphate [cytoplasm] + 517 proton H [cytoplasm] + Protein_Tek2 [periplasm] | several | - | NoAssignment | -
Protein secretion cytoplasm to periplasm RSp1536 | 846 H2O [cytoplasm] + 846 ATP [cytoplasm] + Protein RSp1536 hemagglutinin like [cytoplasm] -> Protein RSp1536 hemagglutinin like [periplasm] + 846 ADP [cytoplasm] + 846 Phosphate [cytoplasm] + 846 proton H [cytoplasm] | several | - | RSp1535 | -
Protein secretion periplasm to extracellular RSp1536 | 846 H2O [cytoplasm] + Protein RSp1536 hemagglutinin like [periplasm] + 846 ATP [cytoplasm] -> Protein RSp1536 hemagglutinin like [extracellular] + 846 ADP [cytoplasm] + 846 Phosphate [cytoplasm] + 846 proton H [cytoplasm] | several | - | NoAssignment | -
Protein secretion cytoplasm to extracellular RSp0295 | Protein RSp0295 putative calcium binding hemolysin [cytoplasm] + 692 H2O [cytoplasm] + 692 ATP [cytoplasm] -> 692 proton H [cytoplasm] + 692 ADP [cytoplasm] + 692 Phosphate [cytoplasm] + Protein RSp0295 putative calcium binding hemolysin [extracellular] | several | - | RSp0292 and RSp0290 and RSp0291 | -
Protein secretion cytoplasm to extracellular RSp1180 | 4106 ATP [cytoplasm] + 4106 H2O [cytoplasm] + Protein RSp1180 adhesin like protein pili associated [cytoplasm] -> 4106 ADP [cytoplasm] + Protein RSp1180 adhesin like protein pili associated [extracellular] + 4106 proton H [cytoplasm] + 4106 Phosphate [cytoplasm] | several | - | RSp1181 and RSp1183 and RSp1182 | -
Protein secretion cytoplasm to periplasm RSp1073 | 3322 H2O [cytoplasm] + Protein RSp1073 hemagglutinin like [cytoplasm] + 3322 ATP [cytoplasm] -> 3322 proton H [cytoplasm] + 3322 Phosphate [cytoplasm] + 3322 ADP [cytoplasm] + Protein RSp1073 hemagglutinin like [periplasm] | several | - | RSp1074 and RSp1075 | -
Protein secretion periplasm to extracellular RSp1073 | 3322 H2O [cytoplasm] + 3322 ATP [cytoplasm] + Protein RSp1073 hemagglutinin like [periplasm] -> 3322 proton H [cytoplasm] + Protein RSp1073 hemagglutinin like [extracellular] + 3322 Phosphate [cytoplasm] + 3322 ADP [cytoplasm] | several | - | RSp1074 and RSp1075 | -
Protein secretion cytoplasm to periplasm RSp1545 | 2691 ATP [cytoplasm] + Protein RSp1545 hemagglutinin like [cytoplasm] + 2691 H2O [cytoplasm] -> 2691 Phosphate [cytoplasm] + 2691 ADP [cytoplasm] + Protein RSp1545 hemagglutinin like [periplasm] + 2691 proton H [cytoplasm] | several | - | NoAssignment | -
Protein secretion periplasm to extracellular RSp1545 | 2691 ATP [cytoplasm] + Protein RSp1545 hemagglutinin like [periplasm] + 2691 H2O [cytoplasm] -> 2691 Phosphate [cytoplasm] + 2691 ADP [cytoplasm] + 2691 proton H [cytoplasm] + Protein RSp1545 hemagglutinin like [extracellular] | several | - | NoAssignment | -
Protein secretion cytoplasm to periplasm PlcN | Protein PlcN phospholipase [cytoplasm] + 700 H2O [cytoplasm] + 700 ATP [cytoplasm] -> 700 ADP [cytoplasm] + 700 Phosphate [cytoplasm] + 700 proton H [cytoplasm] + Protein PlcN phospholipase [periplasm] | several | - | RSc2941 and RSc2940 and RSc2942 and RSc0319 | -
Protein secretion periplasm to extracellular PlcN | 700 H2O [cytoplasm] + Protein PlcN phospholipase [periplasm] + 700 ATP [cytoplasm] -> 700 ADP [cytoplasm] + 700 Phosphate [cytoplasm] + Protein PlcN phospholipase [extracellular] + 700 proton H [cytoplasm] | several | - | NoAssignment | -
Protein secretion cytoplasm to periplasm RSp0881 | Protein RSp0881 putative endoglucanase [cytoplasm] + 767 H2O [cytoplasm] + 767 ATP [cytoplasm] -> 767 ADP [cytoplasm] + Protein RSp0881 putative endoglucanase [periplasm] + 767 Phosphate [cytoplasm] + 767 proton H [cytoplasm] | several | - | RSc2941 and RSc2940 and RSp0881 and RSc2942 | -
Protein secretion periplasm to extracellularRSp0881 | Protein RSp0881 putative endoglucanase [periplasm] + 767 H2O [cytoplasm] + 767 ATP [cytoplasm] -> 767 ADP [cytoplasm] + 767 Phosphate [cytoplasm] + Protein RSp0881 putative endoglucanase [extracellular] + 767 proton H [cytoplasm] | several | - | RSp0881 | -
Protein secretion cytoplasm to periplasm Expansin | Protein Expansin like [cytoplasm] + 256 ATP [cytoplasm] + 256 H2O [cytoplasm] -> Protein Expansin like [periplasm] + 256 ADP [cytoplasm] + 256 Phosphate [cytoplasm] + 256 proton H [cytoplasm] | several | - | NoAssignment | -
Protein secretion periplasm to extracellular Expansin | Protein Expansin like [periplasm] + 256 ATP [cytoplasm] + 256 H2O [cytoplasm] -> 256 ADP [cytoplasm] + 256 Phosphate [cytoplasm] + 256 proton H [cytoplasm] + Protein Expansin like [extracellular] | several | - | NoAssignment | -
Protein secretion cytoplasm to periplasm Egl | 420 ATP [cytoplasm] + Protein Egl endo 1 4 BETA glucanase [cytoplasm] + 420 H2O [cytoplasm] -> 420 ADP [cytoplasm] + 420 Phosphate [cytoplasm] + Protein Egl endo 1 4 BETA glucanase [periplasm] + 420 proton H [cytoplasm] | several | - | NoAssignment | -
Protein secretion periplasm to extracellular Egl | 420 ATP [cytoplasm] + 420 H2O [cytoplasm] + Protein Egl endo 1 4 BETA glucanase [periplasm] -> 420 ADP [cytoplasm] + 420 Phosphate [cytoplasm] + 420 proton H [cytoplasm] + Protein Egl endo 1 4 BETA glucanase [extracellular] | several | - | RSp0162 and RSc3116 and RSc3112 and RSc3106 and RSc3109 and RSc3114 and RSc3107 and RSc3115 and RSc3111 and RSc3110 and RSc3108 and RSc3113 and RSc3105 | -
Protein secretion cytoplasm to extracellular RSc0246 | 1156 H2O [cytoplasm] + Protein RSc0246 putative calcium binding hemolysin [cytoplasm] + 1156 ATP [cytoplasm] -> 1156 ADP [cytoplasm] + Protein RSc0246 putative calcium binding hemolysin [extracellular] + 1156 Phosphate [cytoplasm] + 1156 proton H [cytoplasm] | several | - | RSp0292 and RSp0290 and RSp0291 | -
Protein secretion cytoplasm to extracellular RSp0294 | 589 H2O [cytoplasm] + 589 ATP [cytoplasm] + Protein RSp0294 putative calcium binding hemolysin [cytoplasm] -> Protein RSp0294 putative calcium binding hemolysin [extracellular] + 589 ADP [cytoplasm] + 589 Phosphate [cytoplasm] + 589 proton H [cytoplasm] | several | - | RSp0292 and RSp0290 and RSp0291 | -
Protein secretion cytoplasm to periplasm RSc0337 | Protein RSc0337 polyphenol oxidase B [cytoplasm] + 496 ATP [cytoplasm] + 496 H2O [cytoplasm] -> Protein RSc0337 polyphenol oxidase B [periplasm] + 496 proton H [cytoplasm] + 496 ADP [cytoplasm] + 496 Phosphate [cytoplasm] | several | - | NoAssignment | -
Protein secretion periplasm to extracellular RSc0337 | Protein RSc0337 polyphenol oxidase B [periplasm] + 496 ATP [cytoplasm] + 496 H2O [cytoplasm] -> 496 proton H [cytoplasm] + Protein RSc0337 polyphenol oxidase B [extracellular] + 496 ADP [cytoplasm] + 496 Phosphate [cytoplasm] | several | - | NoAssignment | -
Protein secretion cytoplasm to periplasm RSp0030 | Protein RSp0030 beta lactamase [cytoplasm] + 272 ATP [cytoplasm] + 272 H2O [cytoplasm] -> 272 proton H [cytoplasm] + 272 ADP [cytoplasm] + 272 Phosphate [cytoplasm] + Protein RSp0030 beta lactamase [periplasm] | several | - | NoAssignment | -
Protein secretion periplasm to extracellular RSp0030 | 272 ATP [cytoplasm] + Protein RSp0030 beta lactamase [periplasm] + 272 H2O [cytoplasm] -> 272 proton H [cytoplasm] + 272 ADP [cytoplasm] + 272 Phosphate [cytoplasm] + Protein RSp0030 beta lactamase [extracellular] | several | - | NoAssignment | -
Protein secretion cytoplasm to extracellular RSc0104 | 960 ATP [cytoplasm] + 960 H2O [cytoplasm] + Protein RSc0104 putative calcium binding hemolysin [cytoplasm] -> 960 ADP [cytoplasm] + 960 Phosphate [cytoplasm] + Protein RSc0104 putative calcium binding hemolysin [extracellular] + 960 proton H [cytoplasm] | several | - | RSp0292 and RSp0290 and RSp0291 | -
Protein secretion cytoplasm to periplasm RSp1620 | Protein RSp1620 hemagglutinin like [cytoplasm] + 1309 H2O [cytoplasm] + 1309 ATP [cytoplasm] -> 1309 Phosphate [cytoplasm] + Protein RSp1620 hemagglutinin like [periplasm] + 1309 ADP [cytoplasm] + 1309 proton H [cytoplasm] | several | - | NoAssignment | -
Protein secretion periplasm to extracellular RSp1620 | 1309 H2O [cytoplasm] + Protein RSp1620 hemagglutinin like [periplasm] + 1309 ATP [cytoplasm] -> 1309 Phosphate [cytoplasm] + Protein RSp1620 hemagglutinin like [extracellular] + 1309 ADP [cytoplasm] + 1309 proton H [cytoplasm] | several | - | NoAssignment | -
Protein secretion cytoplasm to periplasm Mel | 412 ATP [cytoplasm] + 412 H2O [cytoplasm] + Protein Mel Tyrosinase [cytoplasm] -> Protein Mel Tyrosinase [periplasm] + 412 proton H [cytoplasm] + 412 ADP [cytoplasm] + 412 Phosphate [cytoplasm] | several | - | NoAssignment | -
Protein secretion periplasm to extracellular Mel | 412 ATP [cytoplasm] + 412 H2O [cytoplasm] + Protein Mel Tyrosinase [periplasm] -> 412 proton H [cytoplasm] + 412 ADP [cytoplasm] + 412 Phosphate [cytoplasm] + Protein Mel Tyrosinase [extracellular] | several | - | NoAssignment | -
Protein secretion cytoplasm to periplasm Tek | Protein_Tek [cytoplasm] + 569 H2O [cytoplasm] + 569 ATP [cytoplasm] -> 569 ADP [cytoplasm] + 569 Phosphate [cytoplasm] + Protein_Tek [periplasm] + 569 proton H [cytoplasm] | several | - | NoAssignment | -
Protein secretion cytoplasm to periplasm RSc3188 | 2751 H2O [cytoplasm] + Protein RSc3188 hemagglutinin like [cytoplasm] + 2751 ATP [cytoplasm] -> Protein RSc3188 hemagglutinin like [periplasm] + 2751 proton H [cytoplasm] + 2751 ADP [cytoplasm] + 2751 Phosphate [cytoplasm] | several | - | NoAssignment | -
Protein secretion periplasm to extracellular RSc3188 | 2751 H2O [cytoplasm] + Protein RSc3188 hemagglutinin like [periplasm] + 2751 ATP [cytoplasm] -> Protein RSc3188 hemagglutinin like [extracellular] + 2751 proton H [cytoplasm] + 2751 ADP [cytoplasm] + 2751 Phosphate [cytoplasm] | several | - | NoAssignment | -
Protein secretion cytoplasm to periplasm Pme | 439 H2O [cytoplasm] + Protein Pme pectinesterase [cytoplasm] + 439 ATP [cytoplasm] -> 439 proton H [cytoplasm] + 439 ADP [cytoplasm] + 439 Phosphate [cytoplasm] + Protein Pme pectinesterase [periplasm] | several | - | NoAssignment | -
Protein secretion periplasm to extracellular Pme | 439 H2O [cytoplasm] + 439 ATP [cytoplasm] + Protein Pme pectinesterase [periplasm] -> 439 proton H [cytoplasm] + 439 ADP [cytoplasm] + 439 Phosphate [cytoplasm] + Protein Pme pectinesterase [extracellular] | several | - | RSc3116 and RSc3112 and RSc3106 and RSp0138 and RSc3109 and RSc3114 and RSc3107 and RSc3115 and RSc3111 and RSc3110 and RSc3108 and RSc3113 and RSc3105 | -
Protein secretion cytoplasm to periplasm RSp1539 | 2737 H2O [cytoplasm] + 2737 ATP [cytoplasm] + Protein RSp1539 hemagglutinin like [cytoplasm] -> 2737 proton H [cytoplasm] + Protein RSp1539 hemagglutinin like [periplasm] + 2737 ADP [cytoplasm] + 2737 Phosphate [cytoplasm] | several | - | NoAssignment | -
Protein secretion periplasm to extracellular RSp1539 | 2737 H2O [cytoplasm] + 2737 ATP [cytoplasm] + Protein RSp1539 hemagglutinin like [periplasm] -> Protein RSp1539 hemagglutinin like [extracellular] + 2737 proton H [cytoplasm] + 2737 ADP [cytoplasm] + 2737 Phosphate [cytoplasm] | several | - | NoAssignment | -
Protein secretion cytoplasm to periplasm RSc1775 | 3165 H2O [cytoplasm] + Protein RSc1775 hemagglutinin like [cytoplasm] + 3165 ATP [cytoplasm] -> 3165 Phosphate [cytoplasm] + 3165 ADP [cytoplasm] + 3165 proton H [cytoplasm] + Protein RSc1775 hemagglutinin like [periplasm] | several | - | NoAssignment | -
Protein secretion periplasm to extracellular RSc1775 | 3165 H2O [cytoplasm] + Protein RSc1775 hemagglutinin like [periplasm] + 3165 ATP [cytoplasm] -> 3165 Phosphate [cytoplasm] + 3165 ADP [cytoplasm] + 3165 proton H [cytoplasm] + Protein RSc1775 hemagglutinin like [extracellular] | several | - | NoAssignment | -
Protein secretion cytoplasm to periplasm Rsl | 91 ATP [cytoplasm] + 91 H2O [cytoplasm] + Protein_Rsl [cytoplasm] -> 91 ADP [cytoplasm] + Protein_Rsl [periplasm] + 91 Phosphate [cytoplasm] + 91 proton H [cytoplasm] | several | - | NoAssignment | -
Protein secretion periplasm to extracellular Rsl | Protein_Rsl [periplasm] + 91 ATP [cytoplasm] + 91 H2O [cytoplasm] -> Protein_Rsl [extracellular] + 91 ADP [cytoplasm] + 91 Phosphate [cytoplasm] + 91 proton H [cytoplasm] | several | - | NoAssignment | -
Protein secretion cytoplasm to periplasm CbhA | 110 H2O [cytoplasm] + 110 ATP [cytoplasm] + Protein CbhA exoglucanase A [cytoplasm] -> 110 ADP [cytoplasm] + 110 Phosphate [cytoplasm] + Protein CbhA exoglucanase A [periplasm] + 110 proton H [cytoplasm] | several | - | NoAssignment | -
Protein secretion periplasm to extracellular CbhA | Protein CbhA exoglucanase A [periplasm] + 110 H2O [cytoplasm] + 110 ATP [cytoplasm] -> 110 ADP [cytoplasm] + 110 Phosphate [cytoplasm] + Protein CbhA exoglucanase A [extracellular] + 110 proton H [cytoplasm] | several | - | RSc3116 and RSp0583 and RSc3112 and RSc3106 and RSc3109 and RSc3114 and RSc3107 and RSc3115 and RSc3111 and RSc3110 and RSc3108 and RSc3113 and RSc3105 | -
Protein secretion cytoplasm to periplasm RSp1071 | 848 H2O [cytoplasm] + 848 ATP [cytoplasm] + Protein RSp1071 hemagglutinin like [cytoplasm] -> 848 proton H [cytoplasm] + Protein RSp1071 hemagglutinin like [periplasm] + 848 ADP [cytoplasm] + 848 Phosphate [cytoplasm] | several | - | NoAssignment | -
Protein secretion periplasm to extracellular RSp1071 | 848 H2O [cytoplasm] + 848 ATP [cytoplasm] + Protein RSp1071 hemagglutinin like [periplasm] -> 848 proton H [cytoplasm] + Protein RSp1071 hemagglutinin like [extracellular] + 848 ADP [cytoplasm] + 848 Phosphate [cytoplasm] | several | - | NoAssignment | -
Protein secretion cytoplasm to periplasm Rsl2 | 114 H2O [cytoplasm] + 114 ATP [cytoplasm] + Protein_Rsl2 [cytoplasm] -> 114 ADP [cytoplasm] + 114 Phosphate [cytoplasm] + Protein_Rsl2 [periplasm] + 114 proton H [cytoplasm] | several | - | NoAssignment | -
Protein secretion periplasm to extracellular Rsl2 | Protein_Rsl2 [periplasm] + 114 H2O [cytoplasm] + 114 ATP [cytoplasm] -> 114 ADP [cytoplasm] + 114 Phosphate [cytoplasm] + Protein_Rsl2 [extracellular] + 114 proton H [cytoplasm] | several | - | NoAssignment | -
Protein secretion cytoplasm to periplasm RSp1467 | Protein RSp1467 aspartic protease [cytoplasm] + 109 ATP [cytoplasm] + 109 H2O [cytoplasm] -> Protein RSp1467 aspartic protease [periplasm] + 109 ADP [cytoplasm] + 109 Phosphate [cytoplasm] + 109 proton H [cytoplasm] | several | - | NoAssignment | -
Protein secretion periplasm to extracellular RSp1467 | Protein RSp1467 aspartic protease [periplasm] + 109 ATP [cytoplasm] + 109 H2O [cytoplasm] -> 109 ADP [cytoplasm] + 109 Phosphate [cytoplasm] + 109 proton H [cytoplasm] + Protein RSp1467 aspartic protease [extracellular] | several | - | NoAssignment | -
Protein secretion cytoplasm to periplasm PehC | Protein PehC polygalacturonase [cytoplasm] + 680 ATP [cytoplasm] + 680 H2O [cytoplasm] -> Protein PehC polygalacturonase [periplasm] + 680 ADP [cytoplasm] + 680 Phosphate [cytoplasm] + 680 proton H [cytoplasm] | several | - | RSc2941 and RSc2940 and RSp0833 and RSc2942 | -
Protein secretion periplasm to extracellular PehC | Protein PehC polygalacturonase [periplasm] + 680 ATP [cytoplasm] + 680 H2O [cytoplasm] -> 680 ADP [cytoplasm] + 680 Phosphate [cytoplasm] + 680 proton H [cytoplasm] + Protein PehC polygalacturonase [extracellular] | several | - | RSc3116 and RSc3112 and RSc3106 and RSp0833 and RSc3109 and RSc3114 and RSc3107 and RSc3115 and RSc3111 and RSc3110 and RSc3108 and RSc3113 and RSc3105 | -
Protein secretion cytoplasm to extracellular RSc0249 | Protein RSc0249 putative calcium binding hemolysin [cytoplasm] + 1499 ATP [cytoplasm] + 1499 H2O [cytoplasm] -> 1499 proton H [cytoplasm] + 1499 Phosphate [cytoplasm] + 1499 ADP [cytoplasm] + Protein RSc0249 putative calcium binding hemolysin [extracellular] | several | - | RSp0292 and RSp0290 and RSp0291 | -
Protein secretion cytoplasm to periplasm RSp1466 | 114 H2O [cytoplasm] + Protein RSp1466 aspartic protease [cytoplasm] + 114 ATP [cytoplasm] -> 114 ADP [cytoplasm] + 114 Phosphate [cytoplasm] + Protein RSp1466 aspartic protease [periplasm] + 114 proton H [cytoplasm] | several | - | NoAssignment | -
Protein secretion periplasm to extracellular RSp1466 | 114 H2O [cytoplasm] + Protein RSp1466 aspartic protease [periplasm] + 114 ATP [cytoplasm] -> 114 ADP [cytoplasm] + 114 Phosphate [cytoplasm] + Protein RSp1466 aspartic protease [extracellular] + 114 proton H [cytoplasm] | several | - | NoAssignment | -
Protein secretion cytoplasm to periplasm RSp0656 | 605 ATP [cytoplasm] + 605 H2O [cytoplasm] + Protein_CopA [cytoplasm] -> Protein_CopA [periplasm] + 605 ADP [cytoplasm] + 605 proton H [cytoplasm] + 605 Phosphate [cytoplasm] | several | - | RSc2941 and RSc2940 and RSp0656 and RSc2942 | -
Protein secretion cytoplasm to periplasm RSp0630 | 652 ATP [cytoplasm] + 652 H2O [cytoplasm] + Protein RSp0630 phospholipase [cytoplasm] -> 652 ADP [cytoplasm] + 652 Phosphate [cytoplasm] + 652 proton H [cytoplasm] + Protein RSp0630 phospholipase [periplasm] | several | - | NoAssignment | -
Protein secretion periplasm to extracellular RSp0630 | 652 ATP [cytoplasm] + 652 H2O [cytoplasm] + Protein RSp0630 phospholipase [periplasm] -> Protein RSp0630 phospholipase [extracellular] + 652 ADP [cytoplasm] + 652 Phosphate [cytoplasm] + 652 proton H [cytoplasm] | several | - | NoAssignment | -

Subsystem: Macromolecule secretion protein